Parabacteroides_goldsteinii_strain_BFG_241 (FreilichLab/Supplementary_methanogenesis): Glyoxylate and dicarboxylate metabolism
Organism: Parabacteroides goldsteinii
11 reactions and 14 genes.
The model file names no subsystems; reactions are grouped by the subsystem or pathway that their identifiers have in BiGG, VMH, KEGG or MetaCyc, so a group may be only a fragment of its pathway.

1. hydroxypyruvate carboxy lyase glycolaldehyde forming, EC 4.1.1.40
   H+ + Hydroxypyruvate <-> CO2 + Glycolaldehyde  (cytosol_0)
   Genes: fig_6666666_927559_peg_1293

2. glycolaldehyde:NAD+ oxidoreductase, EC 1.2.1.21
   H2O + Glycolaldehyde + NAD -> 2 H+ + Glycolate + NADH  (cytosol_0)
   Genes: fig_6666666_927559_peg_1290

3. Glycolate:NAD+ oxidoreductase, EC 1.1.1.26, 1.1.1.29, 1.1.99.14
   Glycolate + NAD <-> H+ + Glyoxalate + NADH  (cytosol_0)
   Genes: fig_6666666_927559_peg_1105 or fig_6666666_927559_peg_4511

4. 4 hydroxy 2 oxoglutarate glyoxylate lyase pyruvate forming, EC 4.1.3.16, 4.1.3.42
   4-Hydroxy-2-oxoglutarate <-> Glyoxalate + Pyruvate  (cytosol_0)
   Genes: fig_6666666_927559_peg_4951

5. 2 oxoglutarate glyoxylate succinaldehydetransferase decarboxylating, EC 2.2.1.5
   CO2 + 2-Hydroxy-3-oxoadipate <-> H+ + Glyoxalate + 2-Oxoglutarate  (cytosol_0)
   Genes: fig_6666666_927559_peg_1637

6. Glycolate:NADP+ oxidoreductase, EC 1.1.1.26, 1.1.1.79
   Glycolate + NADP <-> H+ + Glyoxalate + NADPH  (cytosol_0)
   Genes: fig_6666666_927559_peg_1105 and fig_6666666_927559_peg_4511

7. 1 2 Ethanediol NAD plus oxidoreductase, EC 1.1.1.77
   NAD + 1,2-Ethanediol <-> H+ + NADH + Glycolaldehyde  (cytosol_0)
   Genes: fig_6666666_927559_peg_479

8. 2-Phosphoglycolate phosphohydrolase, EC 3.1.3.18
   2-Phosphoglycolate + H2O -> Phosphate + H+ + Glycolate  (cytosol_0)
   Genes: fig_6666666_927559_peg_987 or fig_6666666_927559_peg_5787 or fig_6666666_927559_peg_123 or fig_6666666_927559_peg_2290

9. glycine synthase, EC 1.4.4.2, 1.8.1.4, 2.1.2.10
   Glycine + Tetrahydrofolate + NAD <-> CO2 + NADH + 5-10-Methylenetetrahydrofolate + NH3  (cytosol_0)
   Genes: fig_6666666_927559_peg_4357

10. hydroxypyruvate aldose ketose isomerase, EC 5.3.1.22
   Hydroxypyruvate <-> Tartronate semialdehyde  (cytosol_0)
   Genes: fig_6666666_927559_peg_4694

11. Oxalate:CoA ligase (AMP-forming), EC 6.2.1.8
   H+ + Oxalate + ATP + CoA <-> AMP + Oxalyl-CoA + PPi  (cytosol_0)
   Genes: fig_6666666_927559_peg_5738

Genes: fig_6666666_927559_peg_1293, fig_6666666_927559_peg_4951, fig_6666666_927559_peg_1105, fig_6666666_927559_peg_4511, fig_6666666_927559_peg_987, fig_6666666_927559_peg_5787, fig_6666666_927559_peg_123, fig_6666666_927559_peg_2290, fig_6666666_927559_peg_4357, fig_6666666_927559_peg_1290, fig_6666666_927559_peg_479, fig_6666666_927559_peg_1637, fig_6666666_927559_peg_4694, fig_6666666_927559_peg_5738